PHAs Metabolism in an organism or community that the file does not name
Subsystem of P2_D12 (Mvgnu/glyclact), a genome-scale metabolic model of an organism or community that the file does not name. It holds 22 reactions.
The model file names no subsystems; reactions are grouped by the subsystem or pathway that their identifiers have in BiGG, VMH, KEGG or MetaCyc, so a group may be only a fragment of its pathway.

reaction | equation | compartment | EC | gene rule | PMID
RHACOAR141d5: R  Hydroxyacyl CoANADP oxidoreductase | 3 oxo 5Z tetradecenyl CoA + H+ + NADPH <-> 3 hydroxy 5Z tetradecenyl CoA + NADP+ | cytosol | - | - | -
RECOAH23: 3 hydroxyacyl Coa dehydratase   3R  3 hydroxy  5Z  tetradecenyl CoA | 3 hydroxy 5Z tetradecenyl CoA <-> H2O + Trans cis tetradeca 2 5 dienoyl CoA | cytosol | - | - | -
RHACOAR70: 3R  3 Hydroxyacyl CoANADP oxidoreductase | 3 oxoheptanoyl CoA + H+ + NADPH <-> 3 Hydroxyheptanoyl CoA + NADP+ | cytosol | - | - | -
RECOAH9: 3 hydroxyacyl Coa dehydratase   3R  3 hydroxyheptanoyl CoA | 3 Hydroxyheptanoyl CoA <-> H2O + Hep 2 enoyl CoA | cytosol | - | - | -
RHACOAR90: 3R  3 Hydroxyacyl CoANADP oxidoreductase | 3 Oxononanoyl CoA + H+ + NADPH <-> 3 Hydroxynonanoyl CoA + NADP+ | cytosol | - | - | -
RECOAH10: 3 hydroxyacyl Coa dehydratase   3R  3 hydroxynonanoyl CoA | 3 Hydroxynonanoyl CoA <-> H2O + Nona 2 enoyl CoA | cytosol | - | - | -
RHACOARP100: R  Hydroxyacyl CoANADP oxidoreductase | 3 Oxophenyldecanoyl CoA + H+ + NADPH <-> 3 Hydroxyphenyldecanoyl CoA + NADP+ | cytosol | - | - | -
RECOAH11: 3 hydroxyacyl Coa dehydratase   3R  3 hydroxyphenyldecanoyl CoA | 3 Hydroxyphenyldecanoyl CoA <-> H2O + Phenyl deca 2 enoyl CoA | cytosol | - | - | -
RHACOARP40: R  Hydroxyacyl CoANADP oxidoreductase | 3 Oxophenylbutanoyl CoA + H+ + NADPH <-> 3 Hydroxyphenylbutanoyl CoA + NADP+ | cytosol | - | - | -
RECOAH17: 3 hydroxyacyl Coa dehydratase   3R  3 hydroxyphenylbutanoyl CoA | 3 Hydroxyphenylbutanoyl CoA <-> H2O + 4 Phenyl but 2 enoyl CoA | cytosol | - | - | -
RHACOARP50: R  Hydroxyacyl CoANADP oxidoreductase | 3 Oxophenylpentanoyl CoA + H+ + NADPH <-> 3 Hydroxyphenylpentanoyl CoA + NADP+ | cytosol | - | - | -
RECOAH16: 3 hydroxyacyl Coa dehydratase   3R  3 hydroxyphenylpentanoyl CoA | 3 Hydroxyphenylpentanoyl CoA <-> H2O + Phenyl pent 2 enoyl CoA | cytosol | - | - | -
RHACOARP60: R  Hydroxyacyl CoANADP oxidoreductase | 3 Oxophenylhexanoyl CoA + H+ + NADPH <-> 3 Hydroxyphenylhexanoyl CoA + NADP+ | cytosol | - | - | -
RECOAH15: 3 hydroxyacyl Coa dehydratase   3R  3 hydroxyphenylhexanoyl CoA | 3 Hydroxyphenylhexanoyl CoA <-> H2O + Phenyl hexa 2 enoyl CoA | cytosol | - | - | -
RHACOARP70: R  Hydroxyacyl CoANADP oxidoreductase | 3 Oxophenylheptanoyl CoA + H+ + NADPH <-> 3 Hydroxyphenylheptanoyl CoA + NADP+ | cytosol | - | - | -
RECOAH14: 3 hydroxyacyl Coa dehydratase   3R  3 hydroxyphenylheptanoyl CoA | 3 Hydroxyphenylheptanoyl CoA <-> H2O + Phenyl hepta 2 enoyl CoA | cytosol | - | - | -
RHACOARP80: R  Hydroxyacyl CoANADP oxidoreductase | 3 Oxophenyloctanoyl CoA + H+ + NADPH <-> 3 Hydroxyphenyloctanoyl CoA + NADP+ | cytosol | - | - | -
RECOAH13: 3 hydroxyacyl Coa dehydratase   3R  3 hydroxyphenyloctanoyl CoA | 3 Hydroxyphenyloctanoyl CoA <-> H2O + Phenyl octa 2 enoyl CoA | cytosol | - | - | -
RHACOARP90: R  Hydroxyacyl CoANADP oxidoreductase | 3 Oxophenylnonanoyl CoA + H+ + NADPH <-> 3 Hydroxyphenylnonanoyl CoA + NADP+ | cytosol | - | - | -
RECOAH12: 3 hydroxyacyl Coa dehydratase   3R  3 hydroxyphenylnonanoyl CoA | 3 Hydroxyphenylnonanoyl CoA <-> H2O + Phenyl nona 2 enoyl CoA | cytosol | - | - | -
RHACOART60: R  Hydroxyacyl CoANADP oxidoreductase | 3 Oxo 6 acetylthiohexanoyl CoA + H+ + NADPH <-> 3 Hydroxy 6 acetylthiohexanoyl CoA + NADP+ | cytosol | - | - | -
RECOAH19: 3 hydroxyacyl Coa dehydratase   3R  3 hydroxy 6 acetylthiohexanoyl CoA | 3 Hydroxy 6 acetylthiohexanoyl CoA <-> 6 acetylthiohex 2 enoyl CoA + H2O | cytosol | - | - | -